S-adenosyl-L-methionine salvage I in Stanieria cyanosphaera
Subsystem of Stanieria-Cyanosphaera (paromita98/RECONSTRUCTION-OF-GENOME-SCALE-METABOLIC-MODEL), a genome-scale metabolic model of Stanieria cyanosphaera. It holds 4 reactions and 2 genes.

1. 5-Methyltetrahydropteroyltri-L-glutamate:L-homocysteine S-methyltransferase (rxn03052_c0), EC 2.1.1.14
   Homocysteine + 5-Methyltetrahydropteroyltri-L-glutamate => L-Methionine + Tetrahydropteroyltri-L-glutamate  (cytosol)

2. ATP:L-methionine S-adenosyltransferase (rxn00126_c0), EC 2.5.1.6, 2.4.2.13
   H2O + ATP + L-Methionine => PPi + Phosphate + H+ + S-Adenosyl-L-methionine  (cytosol)
   Genes: NC_019748_1_4491422_4490196

3. 5-methyltetrahydropteroyltri-L-glutamate:L-selenohomocysteine Se-methyltransferase (rxn16206_c0), EC 2.1.1.13
   5-Methyltetrahydropteroyltri-L-glutamate + Selenohomocysteine <=> Tetrahydropteroyltri-L-glutamate + Selenomethionine  (cytosol)
   Genes: NC_019748_1_4887975_4891514

4. ATP:L-selenomethione S-adenosyltransferase (rxn03264_c0), EC 2.5.1.6, 2.4.2.13
   H2O + ATP + Selenomethionine => PPi + Phosphate + H+ + Se-Adenosylselenomethionine  (cytosol)
   Genes: NC_019748_1_4491422_4490196